Sulfolipid Biosynthesis in an organism or community that the file does not name
Subsystem of ModelinRefCondition_glx_c (bgoli/cbmpy-dev), a genome-scale metabolic model of an organism or community that the file does not name. It holds 10 reactions.
The model file names no subsystems; reactions are grouped by the subsystem or pathway that their identifiers have in BiGG, VMH, KEGG or MetaCyc, so a group may be only a fragment of its pathway.

1. UDP-6-sulfo-6-deoxyglucose sulfohydrolase (SQD1), EC 3.13.1.1
   H+ + UDPglucose + Sulfite -> H2O + UDP-6-sulfoquinovose  (cytosol)

2. sulfoquinovosyltransferase  (n-C18_2) (SQD2_182_9_12)
   H2O + 1,2-Diacyl-sn-glycerol (dioctadec-9-12-dienoyl, n-C18_2) + UDP-6-sulfoquinovose -> H+ + UDP + Sulfoquinovosyldiacylglycerol (n-C18_2)  (cytosol)

3. sulfoquinovosyltransferase  (n-C18_0) (SQD2_180)
   H2O + 1,2-Diacyl-sn-glycerol (dioctadecanoyl, n-C18_0) + UDP-6-sulfoquinovose -> H+ + UDP + Sulfoquinovosyldiacylglycerol (n-C18_0)  (cytosol)

4. sulfoquinovosyltransferase  (n-C18_1) (SQD2_181_9)
   H2O + 1,2-Diacyl-sn-glycerol (dioctadec-9-enoyl, n-C18_1) + UDP-6-sulfoquinovose -> H+ + UDP + Sulfoquinovosyldiacylglycerol (n-C18_1)  (cytosol)

5. sulfoquinovosyltransferase  (n-C18_4) (SQD2_184_6_9_12_15)
   H2O + 1,2-Diacyl-sn-glycerol (dioctadec-6-9-12-15-tetraenoyl, n-C18_4) + UDP-6-sulfoquinovose -> H+ + UDP + Sulfoquinovosyldiacylglycerol (n-C18_4)  (cytosol)

6. sulfoquinovosyltransferase  (n-C18_3) (SQD2_183_9_12_15)
   H2O + 1,2-Diacyl-sn-glycerol (dioctadec-9-12-15-trienoyl, n-C18_3) + UDP-6-sulfoquinovose -> H+ + UDP + Sulfoquinovosyldiacylglycerol (n-C18_3)  (cytosol)

7. sulfoquinovosyltransferase  (n-C16_1) (SQD2_161)
   H2O + 1,2-Diacyl-sn-glycerol (dihexadec-9-enoyl, n-C16_1) + UDP-6-sulfoquinovose -> H+ + UDP + Sulfoquinovosyldiacylglycerol (n-C16_1)  (cytosol)

8. sulfoquinovosyltransferase  (n-C16_0) (SQD2_160)
   H2O + 1,2-Diacyl-sn-glycerol (dihexadecanoyl, n-C16_0) + UDP-6-sulfoquinovose -> H+ + UDP + Sulfoquinovosyldiacylglycerol (n-C16_0)  (cytosol)

9. sulfoquinovosyltransferase  (n-C18_1) (SQD2_181)
   H2O + 1,2-Diacyl-sn-glycerol (dioctadec-11-enoyl, n-C18_1) + UDP-6-sulfoquinovose -> H+ + UDP + Sulfoquinovosyldiacylglycerol (n-C18_1)  (cytosol)

10. sulfoquinovosyltransferase  (n-C18_3) (SQD2_183_6_9_12)
   H2O + 1,2-Diacyl-sn-glycerol (dioctadec-6-9-12-trienoyl, n-C18_3) + UDP-6-sulfoquinovose -> H+ + UDP + Sulfoquinovosyldiacylglycerol (n-C18_3)  (cytosol)